Selenocompound metabolism - Erwinia sp. Ejp617
KEGG pathway erj00450
Organism: Erwinia sp. Ejp617 (Prokaryotes > Bacteria > Enterobacteria > Erwinia)
Derived from the reference map by orthology, which does not show that the pathway is active here.
Class: Metabolism > Metabolism of other amino acids

Reactions:
- L-Selenocysteine => L-Alanine + Hydrogen selenide. L-Selenocysteine + Reduced acceptor <=> Hydrogen selenide + L-Alanine + Acceptor (R03599, EC 4.4.1.16). Catalysed by cysteine desulfurase / selenocysteine lyase: sufS (EJP617_28160).
- L-Seryl-tRNA(Sec) + Selenophosphoric acid => L-Selenocysteinyl-tRNA(Sec). L-Seryl-tRNA(Sec) + Selenophosphoric acid <=> L-Selenocysteinyl-tRNA(Sec) + Orthophosphate (R08219, EC 2.9.1.1). Catalysed by L-seryl-tRNA(Ser) seleniumtransferase: selA (EJP617_05610).
- Selenate => Adenylyl selenate. ATP + Selenate <=> Diphosphate + Adenylyl selenate (R04929, EC 2.7.7.4). Catalysed by sulfate adenylyltransferase subunit 1: cysN (EJP617_19110); sulfate adenylyltransferase subunit 2: cysD (EJP617_19100).
- L-Selenocysteine => L-Selenocystathionine. O-Phosphorylhomoserine + L-Selenocysteine <=> L-Selenocystathionine + Orthophosphate (R04944, EC 2.5.1.48). Catalysed by cystathionine gamma-synthase: metB (EJP617_13150).
- L-Selenocystathionine => Selenohomocysteine. L-Selenocystathionine + H2O <=> Selenohomocysteine + Ammonia + Pyruvate (R04941, EC 4.4.1.13). Catalysed by cysteine-S-conjugate beta-lyase: metC (EJP617_16360); cysteine-S-conjugate beta-lyase: EJP617_31470.
- Selenohomocysteine => L-Selenomethionine. Selenohomocysteine + 5-Methyltetrahydropteroyltri-L-glutamate <=> L-Selenomethionine + Tetrahydropteroyltri-L-glutamate (R09365, EC 2.1.1.14). Catalysed by 5-methyltetrahydropteroyltriglutamate--homocysteine methyltransferase: metE (EJP617_14160).
- L-Selenomethionine => Methaneselenol. L-Selenomethionine + H2O <=> Methaneselenol + Ammonia + 2-Oxobutanoate (R04770, EC 4.4.1.11). Catalysed by methionine-gamma-lyase: mdeA (EJP617_02670).
- L-Selenomethionine => Selenomethionyl-tRNA(Met). ATP + L-Selenomethionine + tRNA(Met) <=> AMP + Diphosphate + Selenomethionyl-tRNA(Met) (R04773, EC 6.1.1.10). Catalysed by methionyl-tRNA synthetase: metG (EJP617_33370).
- L-Selenocysteine => L-Selenocystathionine. O-Succinyl-L-homoserine + L-Selenocysteine <=> L-Selenocystathionine + Succinate (R04946, EC 2.5.1.48). Catalysed by cystathionine gamma-synthase: metB.
- Selenite => Hydrogen selenide. Hydrogen selenide + 3 NADP+ + 3 H2O <=> Selenite + 3 NADPH + 5 H+ (R03596, EC 1.8.1.9). Catalysed by thioredoxin reductase (NADPH): trxB (EJP617_24350).
- Methylselenic acid => Methaneselenol. 2 NADPH + 2 H+ + Methylselenic acid <=> 2 NADP+ + 2 H2O + Methaneselenol (R09372, EC 1.8.1.9). Catalysed by thioredoxin reductase (NADPH): trxB.
